One subsystem of Gut microbiome atlas model msp_0625, a genome-scale metabolic model of Firmicutes bacterium CAG:646 (metagenomic species pangenome msp_0625): 6 reactions.
The model file names no subsystems; reactions are grouped by the subsystem or pathway that their identifiers have in BiGG, VMH, KEGG or MetaCyc, so a group may be only a fragment of its pathway.

1. L-Leucine:2-oxoglutarate aminotransferase, EC 2.6.1.42, 2.6.1.6, 2.6.1.67
   2-Oxoglutarate + L-Leucine <=> L-Glutamate + 4MOP  (cytosol)

2. L-Valine:2-oxoglutarate aminotransferase, EC 2.6.1.42, 2.6.1.6
   2-Oxoglutarate + L-Valine <=> L-Glutamate + 3-Methyl-2-oxobutanoate  (cytosol)

3. L-Isoleucine:2-oxoglutarate aminotransferase, EC 2.6.1.42
   2-Oxoglutarate + L-Isoleucine <=> L-Glutamate + 3MOP  (cytosol)

4. Propanoyl-CoA:carbon-dioxide ligase (ADP-forming), EC 6.4.1.3
   ATP + Propionyl-CoA + H2CO3 => ADP + Phosphate + H+ + D-methylmalonyl-CoA  (cytosol)

5. (S)-Methylmalonate semialdehyde:NAD+ oxidoreductase, EC 1.2.1.3
   H2O + NAD + 3-Oxo-2-methylpropanoate => NADH + 2 H+ + Methylmalonate  (cytosol)

6. 3-Methylbutanoyl-CoA:(acceptor) 2,3-oxidoreductase, EC 1.3.99.3, 1.3.99.10
   FADH2 + Dimethylacryloyl-CoA => FAD + Isovaleryl-CoA  (cytosol)

Subsystem: Valine, leucine and isoleucine degradation